A KEGG organism pathway
Organism: Blattabacterium sp. (Blaberus giganteus) (Prokaryotes > Bacteria > Bacteroidota > Blattabacterium)
Derived from the reference map by orthology, which does not show that the pathway is active here.

[Genes]
- dnaK (BGIGA_401): molecular chaperone DnaK [K04043]
- groEL (BGIGA_424): chaperone GroEL [K04077; EC 5.6.1.7]
- htpG (BGIGA_109): chaperone HtpG [K04079]

This pathway is Integrated stress response (ISR) signaling pathway - Blattabacterium sp. (Blaberus giganteus).
KEGG pathway bbg04156
Class: Cellular Processes > Cell growth and death
